GCA_025147485.1 (dienerlab/2026_strain_course): formaldehyde oxidation VII (THF pathway)
Organism: an organism or community that the file does not name
4 reactions and 2 genes.

- H2O + 10-Formyltetrahydrofolate => H+ + Formate + Tetrahydrofolate in the cytosol. 10-Formyltetrahydrofolate amidohydrolase (EC 3.5.1.10), encoded by CP102263_1_3351.
- Tetrahydrofolate + Formaldehyde => H2O + 5-10-Methylenetetrahydrofolate in the cytosol. formaldehyde thf binding, no gene assigned.
- NADP + 5-10-Methylenetetrahydrofolate <=> NADPH + 5-10-Methenyltetrahydrofolate in the cytosol. 5,10-methylenetetrahydrofolate:NADP+ oxidoreductase (EC 1.5.1.5), encoded by CP102263_1_3412.
- H2O + 5-10-Methenyltetrahydrofolate <=> H+ + 10-Formyltetrahydrofolate in the cytosol. 5,10-Methenyltetrahydrofolate 5-hydrolase(decyclizing) (EC 3.5.4.9), encoded by CP102263_1_3412.

Genes: CP102263_1_3351, CP102263_1_3412